Path2Models BMID000000140498: Butirosin and neomycin biosynthesis
Organism: Thermus thermophilus (strain HB8 / ATCC 27634 / DSM 579)
1 reaction and 1 gene.
The model assigns no subsystems; reactions are grouped by the KEGG pathway of their KEGG reaction, so a group may be only a fragment of its pathway. Arrows are two-way because the pipeline did not curate directions.

1. ATP:D-glucose 6-phosphotransferase, EC 2.7.1.1, 2.7.1.2
   H(+) + beta-D-glucose 6-phosphate(2-) + ADP <=> ATP + D-glucopyranose  (intracellular)
   Genes: TTH_RS01575
   KEGG R00299